4 hydroxyphenylacetate catabolism in an organism or community that the file does not name
Subsystem of SRR9220158.asm1 (Gibbons-Lab/2021_microbiome_course_data), a genome-scale metabolic model of an organism or community that the file does not name. It holds 11 reactions and 9 genes.
The model file names no subsystems; reactions are grouped by the subsystem or pathway that their identifiers have in BiGG, VMH, KEGG or MetaCyc, so a group may be only a fragment of its pathway.

1. 4 hydroxyphenylacetate 3 monooxygenase FADH2, EC 1.14.14.9
   4-Hydroxyphenylacetate + FADH2 + O2 -> 3-4-Dihydroxyphenylacetate + FAD + H2O  (cytosol)
   Genes: k141_78_258

2. 3 4 dihydroxyphenylacetate 2 3 dioxygenase, EC 1.13.11.15
   3-4-Dihydroxyphenylacetate + O2 -> 2-Hydroxy-5-carboxymethylmuconate-Semialdehyde + H+  (cytosol)
   Genes: k141_78_252

3. 4 carboxy 2 hydroxymuconate 6 semialdehyde dehydrogenase, EC 1.1.1.312, 1.2.1.60
   2-Hydroxy-5-carboxymethylmuconate-Semialdehyde + H2O + NAD+ -> 5-Carboxymethyl-2-hydroxymuconate + 2 H+ + NADH  (cytosol)
   Genes: k141_78_251

4. 5 carboxymethyl 2 hydroxymuconate delta isomerase, EC 5.3.3.10
   5-Carboxymethyl-2-hydroxymuconate -> 5-Carboxy-2-oxohept-3-enedioate  (cytosol)
   Genes: k141_78_253

5. 5 carboxy 2 oxohept 3 enedioate decarboxylation
   5-Carboxy-2-oxohept-3-enedioate + H+ -> 2-Hydroxyhepta-2-4-dienedioate + CO2  (cytosol)
   Genes: k141_78_250

6. 2hh24dd hydratase
   2-Hydroxyhepta-2-4-dienedioate + H2O -> 4-Hydroxy-2-ketopimelate  (cytosol)
   Genes: k141_78_254

7. 4h2kpi Lyase, EC 4.1.2.52
   4-Hydroxy-2-ketopimelate -> Pyruvate + Succinic semialdehyde  (cytosol)
   Genes: k141_78_255

8. 4 hydroxyphenylacetate 3 monooxygenase FADH2, EC 1.14.14.9
   4 Hydroxyphenylacetic acid C8H8O3 + FADH2 + O2 -> 3-4-Dihydroxyphenylacetate + FAD + H2O  (cytosol)
   Genes: k141_78_258

9. 3 4 dihydroxyphenylacetate 2 3 dioxygenase, EC 1.13.11.15
   3-4-Dihydroxyphenylacetate + O2 -> 2-Hydroxy-5-carboxymethylmuconate-Semialdehyde + H+  (cytosol)
   Genes: k141_78_252

10. 4 hydroxyphenylacetate 3 monooxygenase nadh, EC 1.14.14.9
   4 Hydroxyphenylacetic acid C8H8O3 + H+ + NADH + O2 -> 3-4-Dihydroxyphenylacetate + H2O + NAD+  (cytosol)
   Genes: k141_78_258 or k141_78_259

11. 4 hydroxyphenylacetate 3 monooxygenase nadh, EC 1.14.14.9
   4-Hydroxyphenylacetate + H+ + NADH + O2 -> 3-4-Dihydroxyphenylacetate + H2O + NAD+  (cytosol)
   Genes: k141_191_69 or k141_78_258 or k141_78_259 or (k141_78_258 and k141_78_259)

Genes: k141_78_254, k141_78_252, k141_78_255, k141_78_258, k141_78_259, k141_78_251, k141_78_253, k141_191_69, k141_78_250